One subsystem of zeta_proteobacterium_SCGC_AB-133-C04_SEED_model (sandialabs/RetSynth), a genome-scale metabolic model of an organism or community that the file does not name: 3 reactions and 2 genes.
The model file names no subsystems; reactions are grouped by the subsystem or pathway that their identifiers have in BiGG, VMH, KEGG or MetaCyc, so a group may be only a fragment of its pathway.

1. UDP-N-acetylmuramate:L-alanine ligase (ADP-forming), EC 6.3.2.8
   UDP-MurNAc + ATP + L-Alanine => UDP-N-acetylmuramoyl-L-alanine + H+ + Phosphate + ADP  (cytosol_0)
   Genes: kb|g.29776.CDS.1234

2. UDP-N-acetylmuramoyl-L-alanine:D-glutamate ligase(ADP-forming), EC 6.3.2.9
   UDP-N-acetylmuramoyl-L-alanine + D-Glutamate + ATP => H+ + Phosphate + UDP-N-acetylmuramoyl-L-alanyl-D-glutamate + ADP  (cytosol_0)
   Genes: kb|g.29776.CDS.1076

3. L-Glutamate racemase, EC 5.1.1.3
   L-Glutamate => D-Glutamate  (cytosol_0)
   Genes: unknown gene

Genes: kb|g.29776.CDS.1234, kb|g.29776.CDS.1076

Subsystem: D-Glutamine and D-glutamate metabolism